One subsystem of MegaModel for ASV00058 from 10 GCFs (ModelSEED/ProjectNotebooks), a genome-scale metabolic model of Limosilactobacillus reuteri MM2-3: 5 reactions and 5 genes.
The model file names no subsystems; reactions are grouped by the subsystem or pathway that their identifiers have in BiGG, VMH, KEGG or MetaCyc, so a group may be only a fragment of its pathway.

1. aspartate-semialdehyde dehydrogenase, EC 1.2.1.11
   L-Aspartate 4-semialdehyde + Nicotinamide adenine dinucleotide phosphate + hydrogenphosphate <-> 4-Phospho-L-aspartate + proton + Nicotinamide adenine dinucleotide phosphate - reduced  (cytosol)
   Genes: 585517.3.peg.1262

2. diaminopimelate epimerase, EC 5.1.1.7
   LL-2,6-Diaminoheptanedioate <-> meso-2,6-Diaminoheptanedioate  (cytosol)
   Genes: 585517.3.peg.1254

3. diaminopimelate decarboxylase, EC 4.1.1.20
   meso-2,6-Diaminoheptanedioate + proton -> L-lysine + Carbon dioxide  (cytosol)
   Genes: 585517.3.peg.1256

4. dihydrodipicolinate synthase, EC 4.3.3.7
   L-Aspartate 4-semialdehyde + Pyruvate -> 2,3-Dihydrodipicolinate + 2 Water + proton  (cytosol)
   Genes: 585517.3.peg.1259

5. dihydrodipicolinate reductase (NADPH), EC 1.3.1.26
   2,3-Dihydrodipicolinate + proton + Nicotinamide adenine dinucleotide phosphate - reduced -> Nicotinamide adenine dinucleotide phosphate + 2,3,4,5-Tetrahydrodipicolinate  (cytosol)
   Genes: 585517.3.peg.1260

Genes: 585517.3.peg.1262, 585517.3.peg.1256, 585517.3.peg.1254, 585517.3.peg.1260, 585517.3.peg.1259

Subsystem: Threonine and Lysine Metabolism